Pathway: Metabolic pathways - Aliiphycobium algicola
KEGG pathway aalc01100
Organism: Aliiphycobium algicola (Prokaryotes > Bacteria > Alphaproteobacteria > Aliiphycobium)
The steps and any description are KEGG's general ones. This genome's genes are matched to them by orthology.
Only part of this genome's gene assignments is listed here.
Class: Pathway map

[Pyrimidine ribonucleotide biosynthesis, UMP => UDP/UTP,CDP/CTP (module M00052, partly present)]
Step 1: UMP <=> UDP. Reaction R00158.
Step 2: UDP <=> UTP. ATP + UDP <=> ADP + UTP (R00156, EC 2.7.4.6). Catalysed by nucleoside-diphosphate kinase: ndk (U5922_005010).
Step 3: UTP <=> CTP. ATP + UTP + Ammonia <=> ADP + Orthophosphate + CTP (R00571, EC 6.3.4.2). Catalysed by CTP synthase: U5922_004360. Alternatively: ATP + UTP + L-Glutamine + H2O <=> ADP + Orthophosphate + CTP + L-Glutamate (R00573, EC 6.3.4.2). Catalysed by CTP synthase: U5922_004360.
Step 4: CTP <=> CDP. ATP + CDP <=> ADP + CTP (R00570, EC 2.7.4.6). Catalysed by nucleoside-diphosphate kinase: ndk.

[Deoxyribonucleotide biosynthesis, ADP/GDP/CDP/UDP => dATP/dGTP/dCTP/dUTP (module M00053, partly present)]
Step 1: ADP <=> dADP. Reaction R02017.
Step 2: dADP <=> dATP. ATP + dADP <=> ADP + dATP (R01137, EC 2.7.4.6). Catalysed by nucleoside-diphosphate kinase: ndk.
Step 3: New starting compound: GDP <=> dGDP. Reaction R02019.
Step 4: dGDP <=> dGTP. ATP + dGDP <=> ADP + dGTP (R01857, EC 2.7.4.6). Catalysed by nucleoside-diphosphate kinase: ndk.
Step 5: New starting compound: CDP <=> dCDP. Reaction R02024.
Step 6: dCDP <=> dCTP. ATP + dCDP <=> ADP + dCTP (R02326, EC 2.7.4.6). Catalysed by nucleoside-diphosphate kinase: ndk.
Step 7: New starting compound: UDP <=> dUDP. Reaction R02018.
Step 8: dUDP <=> dUTP. ATP + dUDP <=> ADP + dUTP (R02331, EC 2.7.4.6). Catalysed by nucleoside-diphosphate kinase: ndk.

[Pyrimidine deoxyribonucleotide biosynthesis, UDP => dTTP (module M00938, partly present)]
Step 1: UDP <=> dUDP. Reaction R02018.
Step 2: dUDP <=> dUTP. Reaction R02331 (ndk), as in step 8 of module M00053.
Step 3: dUTP <=> dUMP. Reaction R02100.
Step 4: dUMP <=> dTMP. 5,10-Methylenetetrahydrofolate + dUMP + NADPH + H+ <=> Tetrahydrofolate + dTMP + NADP+ (R06613, EC 2.1.1.148). Catalysed by thymidylate synthase (FAD): thyX (U5922_004100).
Step 5: dTMP <=> dTDP. ATP + dTMP <=> ADP + dTDP (R02094, EC 2.7.4.9). Catalysed by dTMP kinase: tmk (U5922_001150).
Step 6: dTDP <=> dTTP. ATP + dTDP <=> ADP + dTTP (R02093, EC 2.7.4.6). Catalysed by nucleoside-diphosphate kinase: ndk.

[Guanine ribonucleotide biosynthesis, IMP => GDP,GTP (module M00050, partly present)]
Step 1: IMP <=> Xanthosine 5'-phosphate. Reaction R01130.
Step 2: Xanthosine 5'-phosphate <=> GMP. ATP + Xanthosine 5'-phosphate + Ammonia <=> AMP + Diphosphate + GMP (R01230, EC 6.3.5.2). Catalysed by GMP synthase (glutamine-hydrolysing): guaA (U5922_006690). Alternatively: ATP + Xanthosine 5'-phosphate + L-Glutamine + H2O <=> AMP + Diphosphate + GMP + L-Glutamate (R01231, EC 6.3.5.2). Catalysed by GMP synthase (glutamine-hydrolysing): guaA.
Step 3: GMP <=> GDP. Reaction R00332.
Step 4: GDP <=> GTP. ATP + GDP <=> ADP + GTP (R00330, EC 2.7.4.6). Catalysed by nucleoside-diphosphate kinase: ndk.

[Glycine cleavage system (module M00621, partly present)]
Step 1: Glycine + Lipoylprotein <=> [Protein]-S8-aminomethyldihydrolipoyllysine + CO2. Reaction R03425.
Step 2: [Protein]-S8-aminomethyldihydrolipoyllysine + Tetrahydrofolate <=> Dihydrolipoylprotein + 5,10-Methylenetetrahydrofolate + Ammonia (R04125, EC 2.1.2.10). Catalysed by glycine cleavage system T protein (aminomethyltransferase): gcvT (U5922_003980).
Step 3: Dihydrolipoylprotein <=> Lipoylprotein. Dihydrolipoylprotein + NAD+ <=> Lipoylprotein + NADH + H+ (R03815, EC 1.8.1.4). Catalysed by dihydrolipoyl dehydrogenase: lpdA (U5922_008120).
Step 4: From the substrate of step 2: Glycine + Tetrahydrofolate <=> Ammonia + 5,10-Methylenetetrahydrofolate. Glycine + Tetrahydrofolate + NAD+ <=> 5,10-Methylenetetrahydrofolate + Ammonia + CO2 + NADH + H+ (R01221, EC 1.4.1.27). Catalysed by dihydrolipoyl dehydrogenase: lpdA; glycine cleavage system T protein (aminomethyltransferase): gcvT.

[Adenine ribonucleotide biosynthesis, IMP => ADP,ATP (module M00049, partly present)]
Step 1: IMP <=> N6-(1,2-Dicarboxyethyl)-AMP. Reaction R01135.
Step 2: N6-(1,2-Dicarboxyethyl)-AMP <=> AMP. N6-(1,2-Dicarboxyethyl)-AMP <=> Fumarate + AMP (R01083, EC 4.3.2.2). Catalysed by adenylosuccinate lyase: purB (U5922_008315).
Step 3: AMP => ADP. Reaction R00127 or R00333.
Step 4: ADP <=> ATP. ATP + NDP <=> ADP + Nucleoside triphosphate (R00331, EC 2.7.4.6). Catalysed by nucleoside-diphosphate kinase: ndk.

[Further reactions]
  Acetyl-[acyl-carrier protein] + Malonyl-[acyl-carrier protein] <=> Acetoacetyl-[acp]. Acetyl-[acyl-carrier protein] + Malonyl-[acyl-carrier protein] <=> Acetoacetyl-[acp] + CO2 + Acyl-carrier protein (R04355, EC 2.3.1.179, 2.3.1.41). Catalysed by 3-oxoacyl-[acyl-carrier-protein] synthase I: fabB (U5922_009030); 3-oxoacyl-[acyl-carrier-protein] synthase II: fabF (U5922_008180).
  (3R)-3-Hydroxybutanoyl-[acyl-carrier protein] <=> But-2-enoyl-[acyl-carrier protein]. (3R)-3-Hydroxybutanoyl-[acyl-carrier protein] <=> But-2-enoyl-[acyl-carrier protein] + H2O (R04428, EC 4.2.1.59). Catalysed by 3-hydroxyacyl-[acyl-carrier protein] dehydratase / trans-2-decenoyl-[acyl-carrier protein] isomerase: fabA (U5922_009035).
  Butyryl-[acp] + Malonyl-[acyl-carrier protein] <=> 3-Oxohexanoyl-[acp]. Butyryl-[acp] + Malonyl-[acyl-carrier protein] <=> 3-Oxohexanoyl-[acp] + CO2 + Acyl-carrier protein (R04952, EC 2.3.1.179, 2.3.1.41). Catalysed by 3-oxoacyl-[acyl-carrier-protein] synthase I: fabB; 3-oxoacyl-[acyl-carrier-protein] synthase II: fabF.
  (3R)-3-Hydroxyhexanoyl-[acyl-carrier protein] <=> trans-Hex-2-enoyl-[acp]. (3R)-3-Hydroxyhexanoyl-[acyl-carrier protein] <=> trans-Hex-2-enoyl-[acp] + H2O (R04954, EC 4.2.1.59). Catalysed by 3-hydroxyacyl-[acyl-carrier protein] dehydratase / trans-2-decenoyl-[acyl-carrier protein] isomerase: fabA.
  Hexanoyl-[acp] + Malonyl-[acyl-carrier protein] <=> 3-Oxooctanoyl-[acp]. Hexanoyl-[acp] + Malonyl-[acyl-carrier protein] <=> 3-Oxooctanoyl-[acp] + CO2 + Acyl-carrier protein (R04957, EC 2.3.1.179, 2.3.1.41). Catalysed by 3-oxoacyl-[acyl-carrier-protein] synthase I: fabB; 3-oxoacyl-[acyl-carrier-protein] synthase II: fabF.
  (3R)-3-Hydroxyoctanoyl-[acyl-carrier protein] <=> trans-Oct-2-enoyl-[acp]. (3R)-3-Hydroxyoctanoyl-[acyl-carrier protein] <=> trans-Oct-2-enoyl-[acp] + H2O (R04537, EC 4.2.1.59). Catalysed by 3-hydroxyacyl-[acyl-carrier protein] dehydratase / trans-2-decenoyl-[acyl-carrier protein] isomerase: fabA.
  Octanoyl-[acp] + Malonyl-[acyl-carrier protein] <=> 3-Oxodecanoyl-[acp]. Octanoyl-[acp] + Malonyl-[acyl-carrier protein] <=> 3-Oxodecanoyl-[acp] + CO2 + Acyl-carrier protein (R04960, EC 2.3.1.179, 2.3.1.41). Catalysed by 3-oxoacyl-[acyl-carrier-protein] synthase I: fabB; 3-oxoacyl-[acyl-carrier-protein] synthase II: fabF.
  (3R)-3-Hydroxydecanoyl-[acyl-carrier protein] <=> trans-Dec-2-enoyl-[acp]. (3R)-3-Hydroxydecanoyl-[acyl-carrier protein] <=> trans-Dec-2-enoyl-[acp] + H2O (R04535, EC 4.2.1.59). Catalysed by 3-hydroxyacyl-[acyl-carrier protein] dehydratase / trans-2-decenoyl-[acyl-carrier protein] isomerase: fabA.
  Decanoyl-[acp] + Malonyl-[acyl-carrier protein] <=> 3-Oxododecanoyl-[acp]. Decanoyl-[acp] + Malonyl-[acyl-carrier protein] <=> 3-Oxododecanoyl-[acp] + CO2 + Acyl-carrier protein (R04963, EC 2.3.1.179, 2.3.1.41). Catalysed by 3-oxoacyl-[acyl-carrier-protein] synthase I: fabB; 3-oxoacyl-[acyl-carrier-protein] synthase II: fabF.
  (3R)-3-Hydroxydodecanoyl-[acyl-carrier protein] <=> trans-Dodec-2-enoyl-[acp]. (3R)-3-Hydroxydodecanoyl-[acyl-carrier protein] <=> trans-Dodec-2-enoyl-[acp] + H2O (R04965, EC 4.2.1.59). Catalysed by 3-hydroxyacyl-[acyl-carrier protein] dehydratase / trans-2-decenoyl-[acyl-carrier protein] isomerase: fabA.
  Dodecanoyl-[acyl-carrier protein] + Malonyl-[acyl-carrier protein] <=> 3-Oxotetradecanoyl-[acp]. Dodecanoyl-[acyl-carrier protein] + Malonyl-[acyl-carrier protein] <=> 3-Oxotetradecanoyl-[acp] + CO2 + Acyl-carrier protein (R04726, EC 2.3.1.179, 2.3.1.41). Catalysed by 3-oxoacyl-[acyl-carrier-protein] synthase I: fabB; 3-oxoacyl-[acyl-carrier-protein] synthase II: fabF.
  (3R)-3-Hydroxytetradecanoyl-[acyl-carrier protein] <=> trans-Tetradec-2-enoyl-[acp]. (3R)-3-Hydroxytetradecanoyl-[acyl-carrier protein] <=> trans-Tetradec-2-enoyl-[acp] + H2O (R04568, EC 4.2.1.59). Catalysed by 3-hydroxyacyl-[acyl-carrier protein] dehydratase / trans-2-decenoyl-[acyl-carrier protein] isomerase: fabA.
  Tetradecanoyl-[acp] + Malonyl-[acyl-carrier protein] <=> 3-Oxohexadecanoyl-[acp]. Tetradecanoyl-[acp] + Malonyl-[acyl-carrier protein] <=> 3-Oxohexadecanoyl-[acp] + CO2 + Acyl-carrier protein (R04968, EC 2.3.1.179, 2.3.1.41). Catalysed by 3-oxoacyl-[acyl-carrier-protein] synthase I: fabB; 3-oxoacyl-[acyl-carrier-protein] synthase II: fabF.
  (3R)-3-Hydroxypalmitoyl-[acyl-carrier protein] <=> trans-Hexadec-2-enoyl-[acp]. (3R)-3-Hydroxypalmitoyl-[acyl-carrier protein] <=> trans-Hexadec-2-enoyl-[acp] + H2O (R04544, EC 4.2.1.59). Catalysed by 3-hydroxyacyl-[acyl-carrier protein] dehydratase / trans-2-decenoyl-[acyl-carrier protein] isomerase: fabA.
  Acetyl-CoA <=> Malonyl-CoA. ATP + Acetyl-CoA + HCO3- <=> ADP + Orthophosphate + Malonyl-CoA (R00742, EC 6.4.1.2). Catalysed by acetyl-CoA carboxylase, biotin carboxylase subunit: accC (U5922_007105).
  (R)-Methylmalonyl-CoA <=> Succinyl-CoA (R00833, EC 5.4.99.2). Catalysed by methylmalonyl-CoA mutase: scpA (U5922_005230).
  Fumarate <=> (S)-Malate. (S)-Malate <=> Fumarate + H2O (R01082, EC 4.2.1.2). Catalysed by fumarate hydratase, class II: fumC (U5922_008030).
  Succinate <=> Succinyl-CoA. ATP + Succinate + CoA <=> ADP + Orthophosphate + Succinyl-CoA (R00405, EC 6.2.1.5). Catalysed by succinyl-CoA synthetase alpha subunit: sucD (U5922_002420); succinyl-CoA synthetase beta subunit: sucC (U5922_002430).
  2-Oxoglutarate <=> L-Glutamate. L-Glutamate + NADP+ + H2O <=> 2-Oxoglutarate + Ammonia + NADPH + H+ (R00248, EC 1.4.1.3). Catalysed by glutamate dehydrogenase (NAD(P)+): U5922_010315.
  3-Phospho-D-glyceroyl phosphate <=> D-Glyceraldehyde 3-phosphate. D-Glyceraldehyde 3-phosphate + Orthophosphate + NAD+ <=> 3-Phospho-D-glyceroyl phosphate + NADH + H+ (R01061, EC 1.2.1.12). Catalysed by glyceraldehyde 3-phosphate dehydrogenase (phosphorylating): gap (U5922_008060).
  D-Ribose 5-phosphate <=> D-Ribulose 5-phosphate (R01056, EC 5.3.1.6). Catalysed by ribose 5-phosphate isomerase A: rpiA (U5922_012260).
  5-Phospho-alpha-D-ribose 1-diphosphate + L-Glutamine <=> 5-Phosphoribosylamine. 5-Phosphoribosylamine + Diphosphate + L-Glutamate <=> L-Glutamine + 5-Phospho-alpha-D-ribose 1-diphosphate + H2O (R01072, EC 2.4.2.14). Catalysed by amidophosphoribosyltransferase: purF (U5922_005340).
  2-(Formamido)-N1-(5'-phosphoribosyl)acetamidine <=> Aminoimidazole ribotide. ATP + 2-(Formamido)-N1-(5'-phosphoribosyl)acetamidine <=> ADP + Orthophosphate + Aminoimidazole ribotide (R04208, EC 6.3.3.1). Catalysed by phosphoribosylformylglycinamidine cyclo-ligase: purM (U5922_007715).
  1-(5'-Phosphoribosyl)-5-amino-4-(N-succinocarboxamide)-imidazole <=> 1-(5'-Phosphoribosyl)-5-amino-4-imidazolecarboxamide. 1-(5'-Phosphoribosyl)-5-amino-4-(N-succinocarboxamide)-imidazole <=> Fumarate + 1-(5'-Phosphoribosyl)-5-amino-4-imidazolecarboxamide (R04559, EC 4.3.2.2). Catalysed by adenylosuccinate lyase: purB.
  1-(5'-Phosphoribosyl)-5-amino-4-imidazolecarboxamide <=> 1-(5'-Phosphoribosyl)-5-formamido-4-imidazolecarboxamide. 10-Formyltetrahydrofolate + 1-(5'-Phosphoribosyl)-5-amino-4-imidazolecarboxamide <=> Tetrahydrofolate + 1-(5'-Phosphoribosyl)-5-formamido-4-imidazolecarboxamide (R04560, EC 2.1.2.3). Catalysed by phosphoribosylaminoimidazolecarboxamide formyltransferase / IMP cyclohydrolase: purH (U5922_015735).
  1-(5'-Phosphoribosyl)-5-formamido-4-imidazolecarboxamide <=> IMP. IMP + H2O <=> 1-(5'-Phosphoribosyl)-5-formamido-4-imidazolecarboxamide (R01127, EC 3.5.4.10). Catalysed by phosphoribosylaminoimidazolecarboxamide formyltransferase / IMP cyclohydrolase: purH.
  Pyruvate <=> (S)-2-Acetolactate. (S)-2-Acetolactate + CO2 <=> 2 Pyruvate (R00226, EC 2.2.1.6). Catalysed by acetolactate synthase I/III small subunit: ilvN (U5922_004570).
  2-Oxobutanoate <=> (S)-2-Aceto-2-hydroxybutanoate. Pyruvate + 2-Oxobutanoate <=> (S)-2-Aceto-2-hydroxybutanoate + CO2 (R08648, EC 2.2.1.6). Catalysed by acetolactate synthase I/III small subunit: ilvN.
  Phosphoenolpyruvate <=> Pyruvate. ATP + Pyruvate <=> ADP + Phosphoenolpyruvate (R00200, EC 2.7.1.40). Catalysed by pyruvate kinase: pyk (U5922_016575).
  Hydrogenobyrinate a,c diamide <=> Cob(II)yrinate a,c diamide. Hydrogenobyrinate a,c diamide + Cobalt ion + ATP + H2O <=> Cob(II)yrinate a,c diamide + Orthophosphate + ADP + H+ (R05227, EC 6.6.1.2). Catalysed by cobaltochelatase CobT: cobT (U5922_008830).
  3-(Imidazol-4-yl)-2-oxopropyl phosphate <=> L-Histidinol phosphate. L-Histidinol phosphate + 2-Oxoglutarate <=> 3-(Imidazol-4-yl)-2-oxopropyl phosphate + L-Glutamate (R03243, EC 2.6.1.9). Catalysed by histidinol-phosphate aminotransferase: hisC (U5922_009230).
  L-Glutamate <=> L-Glutamyl-tRNA(Glu). tRNA(Glu) + L-Glutamate + ATP <=> L-Glutamyl-tRNA(Glu) + Diphosphate + AMP (R05578, EC 6.1.1.17). Catalysed by glutamyl-tRNA synthetase: gltX (U5922_003965).
  Malonyl-[acp] methyl ester <=> 3-Ketoglutaryl-[acp] methyl ester. Malonyl-[acp] methyl ester + Malonyl-[acyl-carrier protein] <=> 3-Ketoglutaryl-[acp] methyl ester + CO2 + Acyl-carrier protein (R10115, EC 2.3.1.179, 2.3.1.41). Catalysed by 3-oxoacyl-[acyl-carrier-protein] synthase I: fabB; 3-oxoacyl-[acyl-carrier-protein] synthase II: fabF.
  Glutaryl-[acp] methyl ester <=> 3-Ketopimeloyl-[acp] methyl ester. Glutaryl-[acp] methyl ester + Malonyl-[acyl-carrier protein] <=> 3-Ketopimeloyl-[acp] methyl ester + CO2 + Acyl-carrier protein (R10119, EC 2.3.1.179, 2.3.1.41). Catalysed by 3-oxoacyl-[acyl-carrier-protein] synthase I: fabB; 3-oxoacyl-[acyl-carrier-protein] synthase II: fabF.
  GTP <=> 2,5-Diamino-6-(5-phospho-D-ribosylamino)pyrimidin-4(3H)-one. GTP + 4 H2O <=> Formate + 2,5-Diamino-6-(5-phospho-D-ribosylamino)pyrimidin-4(3H)-one + 2 Orthophosphate (R00425, EC 3.5.4.25). Catalysed by 3,4-dihydroxy 2-butanone 4-phosphate synthase / GTP cyclohydrolase II: ribB (U5922_003045).
  D-Ribulose 5-phosphate <=> L-3,4-Dihydroxybutan-2-one 4-phosphate. D-Ribulose 5-phosphate <=> L-3,4-Dihydroxybutan-2-one 4-phosphate + Formate (R07281, EC 4.1.99.12). Catalysed by 3,4-dihydroxy 2-butanone 4-phosphate synthase / GTP cyclohydrolase II: ribB.
  2-Polyprenyl-6-hydroxyphenol <=> 2-Polyprenyl-6-methoxyphenol. 2-Polyprenyl-6-hydroxyphenol + S-Adenosyl-L-methionine <=> 2-Polyprenyl-6-methoxyphenol + S-Adenosyl-L-homocysteine (R08769, EC 2.1.1.222). Catalysed by 2-polyprenyl-6-hydroxyphenyl methylase / 3-demethylubiquinone-9 3-methyltransferase: ubiG (U5922_014340).
  3-Demethylubiquinol <=> Ubiquinol. S-Adenosyl-L-methionine + 3-Demethylubiquinol <=> S-Adenosyl-L-homocysteine + Ubiquinol (R12657, EC 2.1.1.64). Catalysed by 2-polyprenyl-6-hydroxyphenyl methylase / 3-demethylubiquinone-9 3-methyltransferase: ubiG.
  (2S,4S)-4-Hydroxy-2,3,4,5-tetrahydrodipicolinate <=> 2,3,4,5-Tetrahydrodipicolinate. 2,3,4,5-Tetrahydrodipicolinate + NAD+ + H2O <=> (2S,4S)-4-Hydroxy-2,3,4,5-tetrahydrodipicolinate + NADH + H+ (R04198, EC 1.17.1.8). Catalysed by 4-hydroxy-tetrahydrodipicolinate reductase: dapB (U5922_015715).
  (2S,4S)-4-Hydroxy-2,3,4,5-tetrahydrodipicolinate <=> 2,3,4,5-Tetrahydrodipicolinate. 2,3,4,5-Tetrahydrodipicolinate + NADP+ + H2O <=> (2S,4S)-4-Hydroxy-2,3,4,5-tetrahydrodipicolinate + NADPH + H+ (R04199, EC 1.17.1.8). Catalysed by 4-hydroxy-tetrahydrodipicolinate reductase: dapB.
  2,3,4,5-Tetrahydrodipicolinate <=> N-Succinyl-2-L-amino-6-oxoheptanedioate. Succinyl-CoA + 2,3,4,5-Tetrahydrodipicolinate + H2O <=> CoA + N-Succinyl-2-L-amino-6-oxoheptanedioate (R04365, EC 2.3.1.117). Catalysed by 2,3,4,5-tetrahydropyridine-2,6-dicarboxylate N-succinyltransferase: dapD (U5922_012720).
  Phenylacetyl-CoA <=> 2-(1,2-Epoxy-1,2-dihydrophenyl)acetyl-CoA. Phenylacetyl-CoA + Oxygen + NADPH + H+ <=> 2-(1,2-Epoxy-1,2-dihydrophenyl)acetyl-CoA + H2O + NADP+ (R09838, EC 1.14.13.149). Catalysed by ring-1,2-phenylacetyl-CoA epoxidase subunit PaaA: paaA (U5922_003605).
  Enzyme N6-(dihydrolipoyl)lysine <=> Enzyme N6-(lipoyl)lysine. Enzyme N6-(dihydrolipoyl)lysine + NAD+ <=> Enzyme N6-(lipoyl)lysine + NADH + H+ (R07618, EC 1.8.1.4). Catalysed by dihydrolipoyl dehydrogenase: lpdA.
  2-C-Methyl-D-erythritol 2,4-cyclodiphosphate <=> 1-Hydroxy-2-methyl-2-butenyl 4-diphosphate. 2-C-Methyl-D-erythritol 2,4-cyclodiphosphate + 2 Reduced ferredoxin <=> 1-Hydroxy-2-methyl-2-butenyl 4-diphosphate + H2O + 2 Oxidized ferredoxin (R08689, EC 1.17.7.1). Catalysed by (E)-4-hydroxy-3-methylbut-2-enyl-diphosphate synthase: ispG (U5922_004515).
  2-C-Methyl-D-erythritol 2,4-cyclodiphosphate <=> 1-Hydroxy-2-methyl-2-butenyl 4-diphosphate. 1-Hydroxy-2-methyl-2-butenyl 4-diphosphate + H2O + Oxidized flavodoxin <=> 2-C-Methyl-D-erythritol 2,4-cyclodiphosphate + Reduced flavodoxin (R10859, EC 1.17.7.3). Catalysed by (E)-4-hydroxy-3-methylbut-2-enyl-diphosphate synthase: ispG.
  Glycine <=> 5-Aminolevulinate. Succinyl-CoA + Glycine <=> 5-Aminolevulinate + CoA + CO2 (R00830, EC 2.3.1.37). Catalysed by 5-aminolevulinate synthase: hemA (U5922_004505).
  N-Acetyl-L-glutamate 5-phosphate <=> N-Acetyl-L-glutamate 5-semialdehyde. N-Acetyl-L-glutamate 5-semialdehyde + Orthophosphate + NADP+ <=> N-Acetyl-L-glutamate 5-phosphate + NADPH + H+ (R03443, EC 1.2.1.38). Catalysed by N-acetyl-gamma-glutamyl-phosphate reductase: argC (U5922_007660).
  N-(L-Arginino)succinate <=> L-Arginine + Fumarate. N-(L-Arginino)succinate <=> Fumarate + L-Arginine (R01086, EC 4.3.2.1). Catalysed by argininosuccinate lyase: argH (U5922_002345).
  Pantetheine 4'-phosphate <=> Dephospho-CoA. ATP + Pantetheine 4'-phosphate <=> Diphosphate + Dephospho-CoA (R03035, EC 2.7.7.3). Catalysed by pantetheine-phosphate adenylyltransferase: coaD (U5922_008070).
  2-Dehydro-3-deoxy-D-arabino-heptonate 7-phosphate <=> 3-Dehydroquinate. 2-Dehydro-3-deoxy-D-arabino-heptonate 7-phosphate <=> 3-Dehydroquinate + Orthophosphate (R03083, EC 4.2.3.4). Catalysed by 3-dehydroquinate synthase: aroB (U5922_005820).
  Acetate <=> Acetyl-CoA. ATP + Acetate + CoA <=> AMP + Diphosphate + Acetyl-CoA (R00235, EC 6.2.1.1). Catalysed by acetyl-CoA synthetase: acs (U5922_007080).
  O-Phospho-4-hydroxy-L-threonine <=> 2-Amino-3-oxo-4-phosphonooxybutyrate. O-Phospho-4-hydroxy-L-threonine + NAD+ <=> 2-Amino-3-oxo-4-phosphonooxybutyrate + NADH + H+ (R05681, EC 1.1.1.262). Catalysed by 4-hydroxythreonine-4-phosphate dehydrogenase: pdxA (U5922_004925).
  2-Amino-3-oxo-4-phosphonooxybutyrate <=> 3-Amino-2-oxopropyl phosphate. 2-Amino-3-oxo-4-phosphonooxybutyrate <=> 3-Amino-2-oxopropyl phosphate + CO2 (R07406, EC 1.1.1.262). Catalysed by 4-hydroxythreonine-4-phosphate dehydrogenase: pdxA.
  Uracil <=> 5,6-Dihydrouracil. 5,6-Dihydrouracil + NAD+ <=> Uracil + NADH + H+ (R00977, EC 1.3.1.1). Catalysed by dihydropyrimidine dehydrogenase (NAD+) subunit PreA: preA (U5922_005690).
  Thymine <=> (R)-5,6-Dihydrothymine. (R)-5,6-Dihydrothymine + NAD+ <=> Thymine + NADH + H+ (R11026, EC 1.3.1.1). Catalysed by dihydropyrimidine dehydrogenase (NAD+) subunit PreA: preA.
  L-Glutamine <=> Carbamoyl phosphate. 2 ATP + L-Glutamine + HCO3- + H2O <=> 2 ADP + Orthophosphate + L-Glutamate + Carbamoyl phosphate (R00575, EC 6.3.5.5). Catalysed by carbamoyl-phosphate synthase large subunit: carB (U5922_001275); carbamoyl-phosphate synthase small subunit: carA (U5922_009155).
  Urocanate <=> 4-Imidazolone-5-propanoate. 4-Imidazolone-5-propanoate <=> Urocanate + H2O (R02914, EC 4.2.1.49). Catalysed by urocanate hydratase: hutU (U5922_013880).
  alpha-D-Glucosamine 1-phosphate <=> N-Acetyl-alpha-D-glucosamine 1-phosphate. Acetyl-CoA + alpha-D-Glucosamine 1-phosphate <=> CoA + N-Acetyl-alpha-D-glucosamine 1-phosphate (R05332, EC 2.3.1.157). Catalysed by bifunctional UDP-N-acetylglucosamine pyrophosphorylase / glucosamine-1-phosphate N-acetyltransferase: glmU (U5922_007440).
  N-Acetyl-alpha-D-glucosamine 1-phosphate <=> UDP-N-acetyl-alpha-D-glucosamine. UTP + N-Acetyl-alpha-D-glucosamine 1-phosphate <=> Diphosphate + UDP-N-acetyl-alpha-D-glucosamine (R00416, EC 2.7.7.23). Catalysed by bifunctional UDP-N-acetylglucosamine pyrophosphorylase / glucosamine-1-phosphate N-acetyltransferase: glmU.
  UDP-N-acetyl-alpha-D-glucosamine <=> UDP-N-acetyl-3-(1-carboxyvinyl)-D-glucosamine. Phosphoenolpyruvate + UDP-N-acetyl-alpha-D-glucosamine <=> UDP-N-acetyl-3-(1-carboxyvinyl)-D-glucosamine + Orthophosphate (R00660, EC 2.5.1.7). Catalysed by UDP-N-acetylglucosamine 1-carboxyvinyltransferase: murA (U5922_001595).
  Chorismate <=> Anthranilate. Chorismate + Ammonia <=> Anthranilate + Pyruvate + H2O (R00985, EC 4.1.3.27). Catalysed by anthranilate synthase component I: trpE (U5922_006920).
  Chorismate <=> Anthranilate. Chorismate + L-Glutamine <=> Anthranilate + Pyruvate + L-Glutamate (R00986, EC 4.1.3.27). Catalysed by anthranilate synthase component I: trpE.
  L-Tyrosine <=> 3-(4-Hydroxyphenyl)pyruvate. L-Tyrosine + 2-Oxoglutarate <=> 3-(4-Hydroxyphenyl)pyruvate + L-Glutamate (R00734, EC 2.6.1.9). Catalysed by histidinol-phosphate aminotransferase: hisC.
  Homogentisate <=> 4-Maleylacetoacetate. Homogentisate + Oxygen <=> 4-Maleylacetoacetate (R02519, EC 1.13.11.5). Catalysed by homogentisate 1,2-dioxygenase: hmgA (U5922_008555).
  S-Adenosyl-L-homocysteine <=> L-Homocysteine. S-Adenosyl-L-homocysteine + H2O <=> Adenosine + L-Homocysteine (R00192, EC 3.13.2.1). Catalysed by adenosylhomocysteinase: ahcY (U5922_015210).
  D-erythro-3-Methylmalate <=> 2-Oxobutanoate. 2-Oxobutanoate + CO2 + NADH + H+ <=> D-erythro-3-Methylmalate + NAD+ (R00994, EC 1.1.1.85). Catalysed by 3-isopropylmalate dehydrogenase: leuB (U5922_011310).
  3-(Methylthio)acryloyl-CoA <=> Methanethiol + Acetaldehyde. 3-(Methylthio)acryloyl-CoA + 2 H2O <=> Acetaldehyde + Methanethiol + CoA + CO2 (R10936, EC 4.2.1.155). Catalysed by (methylthio)acryloyl-CoA hydratase: dmdD (U5922_003370).
  Phenylpyruvate <=> L-Phenylalanine. L-Phenylalanine + 2-Oxoglutarate <=> Phenylpyruvate + L-Glutamate (R00694, EC 2.6.1.9). Catalysed by histidinol-phosphate aminotransferase: hisC.
  (2R,3S)-3-Isopropylmalate <=> (2S)-2-Isopropyl-3-oxosuccinate. (2R,3S)-3-Isopropylmalate + NAD+ <=> (2S)-2-Isopropyl-3-oxosuccinate + NADH + H+ (R04426, EC 1.1.1.85). Catalysed by 3-isopropylmalate dehydrogenase: leuB.
  gamma-L-Glutamyl-L-cysteine <=> Glutathione. ATP + gamma-L-Glutamyl-L-cysteine + Glycine <=> ADP + Orthophosphate + Glutathione (R00497, EC 6.3.2.3). Catalysed by glutathione synthase: gshB (U5922_002640).
  Ubiquinone + NADH + H+ => Ubiquinol + NAD+. Ubiquinone + NADH + H+ + 4 H+ <=> Ubiquinol + NAD+ + 4 H+ (R11945, EC 7.1.1.2). Catalysed by NADH-quinone oxidoreductase subunit F: nuoF (U5922_007320); NADH-quinone oxidoreductase subunit H: nuoH (U5922_007285); NADH-quinone oxidoreductase subunit I: nuoI (U5922_007280); NADH-quinone oxidoreductase subunit K: nuoK (U5922_007265).
  2-Oxoadipate <=> Glutaryl-CoA. 2-Oxoadipate + CoA + NAD+ <=> Glutaryl-CoA + CO2 + NADH + H+ (R01933, EC 1.2.1.-). Catalysed by dihydrolipoyl dehydrogenase: lpdA.
  Malonyl-[acyl-carrier protein] + Hexadecanoyl-[acp] <=> 3-Oxostearoyl-[acp]. Hexadecanoyl-[acp] + Malonyl-[acyl-carrier protein] <=> 3-Oxostearoyl-[acp] + Acyl-carrier protein + CO2 (R07762, EC 2.3.1.179, 2.3.1.41). Catalysed by 3-oxoacyl-[acyl-carrier-protein] synthase I: fabB; 3-oxoacyl-[acyl-carrier-protein] synthase II: fabF.
  Pantetheine 4'-phosphate <=> Dephospho-CoA. Dephospho-CoA + H2O <=> Pantetheine 4'-phosphate + AMP (R03036, EC 3.6.1.9). Catalysed by nucleoside triphosphate diphosphatase: mazG (U5922_004875).
  Poly-beta-hydroxybutyrate <=> (R)-3-((R)-3-Hydroxybutanoyloxy)butanoate. Poly-beta-hydroxybutyrate + H2O <=> Poly[(R)-3-hydroxybutanoate]x + (R)-3-((R)-3-Hydroxybutanoyloxy)butanoate (R05118, EC 3.1.1.75). Catalysed by poly(3-hydroxybutyrate) depolymerase: phaZ (U5922_004175).
  L-Glutamate <=> L-Glutamine. L-Glutamine + H2O <=> L-Glutamate + Ammonia (R00256, EC 6.3.5.5). Catalysed by carbamoyl-phosphate synthase large subunit: carB; carbamoyl-phosphate synthase small subunit: carA.
  2-Oxoglutarate <=> L-Glutamate. L-Glutamate + NAD+ + H2O <=> 2-Oxoglutarate + Ammonia + NADH + H+ (R00243, EC 1.4.1.3). Catalysed by glutamate dehydrogenase (NAD(P)+): U5922_010315.
  Acetate <=> Acetyl adenylate. ATP + Acetate <=> Diphosphate + Acetyl adenylate (R00316, EC 6.2.1.1). Catalysed by acetyl-CoA synthetase: acs.
  Acetyl adenylate <=> Acetyl-CoA. Acetyl adenylate + CoA <=> AMP + Acetyl-CoA (R00236, EC 6.2.1.1). Catalysed by acetyl-CoA synthetase: acs.
  Pyruvate <=> Acetyl-CoA. Pyruvate + CoA + NAD+ <=> Acetyl-CoA + CO2 + NADH + H+ (R00209, EC 1.2.1.104). Catalysed by dihydrolipoyl dehydrogenase: lpdA.
  Sulfoacetaldehyde <=> Acetyl phosphate. Sulfoacetaldehyde + Orthophosphate <=> Acetyl phosphate + Sulfite (R05651, EC 2.3.3.15). Catalysed by sulfoacetaldehyde acetyltransferase: xsc (U5922_013755).
  Phosphoenolpyruvate <=> Pyruvate. Nucleoside triphosphate + Pyruvate <=> NDP + Phosphoenolpyruvate (R02320, EC 2.7.1.40). Catalysed by pyruvate kinase: pyk.
  2-Oxoglutarate <=> Succinyl-CoA. 2-Oxoglutarate + CoA + NAD+ <=> Succinyl-CoA + CO2 + NADH + H+ (R08549, EC 1.2.1.105). Catalysed by dihydrolipoyl dehydrogenase: lpdA.
  (S)-3-Hydroxyisobutyrate <=> (S)-Methylmalonate semialdehyde. (S)-3-Hydroxyisobutyrate + NAD+ <=> (S)-Methylmalonate semialdehyde + NADH + H+ (R05066, EC 1.1.1.31). Catalysed by 3-hydroxyisobutyrate dehydrogenase: mmsB (U5922_008110).
  Itaconate <=> Itaconyl-CoA. ATP + Itaconate + CoA <=> ADP + Orthophosphate + Itaconyl-CoA (R02404, EC 6.2.1.5). Catalysed by succinyl-CoA synthetase alpha subunit: sucD; succinyl-CoA synthetase beta subunit: sucC.
  GTP <=> GMP. GTP + H2O <=> GMP + Diphosphate (R00426, EC 3.6.1.9). Catalysed by nucleoside triphosphate diphosphatase: mazG.
  GDP <=> GTP. GTP + Pyruvate <=> GDP + Phosphoenolpyruvate (R00430, EC 2.7.1.40). Catalysed by pyruvate kinase: pyk.
  Guanine <=> GMP. GMP + Diphosphate <=> Guanine + 5-Phospho-alpha-D-ribose 1-diphosphate (R01229, EC 2.4.2.22, 2.4.2.8). Catalysed by hypoxanthine phosphoribosyltransferase: hpt (U5922_006635); xanthine phosphoribosyltransferase: gpt (U5922_006905).
  Xanthine <=> Xanthosine 5'-phosphate. Xanthosine 5'-phosphate + Diphosphate <=> Xanthine + 5-Phospho-alpha-D-ribose 1-diphosphate (R02142, EC 2.4.2.22, 2.4.2.8). Catalysed by hypoxanthine phosphoribosyltransferase: hpt; xanthine phosphoribosyltransferase: gpt.
  ATP <=> AMP. ATP + H2O <=> AMP + Diphosphate (R00087, EC 3.6.1.9). Catalysed by nucleoside triphosphate diphosphatase: mazG.
  dATP <=> dADP. dATP + Pyruvate <=> dADP + Phosphoenolpyruvate (R01138, EC 2.7.1.40). Catalysed by pyruvate kinase: pyk.
  IMP <=> Hypoxanthine. IMP + Diphosphate <=> Hypoxanthine + 5-Phospho-alpha-D-ribose 1-diphosphate (R01132, EC 2.4.2.8). Catalysed by hypoxanthine phosphoribosyltransferase: hpt.
  CTP <=> CMP. CTP + H2O <=> CMP + Diphosphate (R00515, EC 3.6.1.9). Catalysed by nucleoside triphosphate diphosphatase: mazG.
  dUDP <=> dUMP. ATP + dUMP <=> ADP + dUDP (R02098, EC 2.7.4.9). Catalysed by dTMP kinase: tmk.
  UMP <=> UTP. UTP + H2O <=> UMP + Diphosphate (R00662, EC 3.6.1.9). Catalysed by nucleoside triphosphate diphosphatase: mazG.
  UDP-glucose <=> D-Glucose 1-phosphate. UDP-glucose + H2O <=> UMP + D-Glucose 1-phosphate (R00287, EC 3.6.1.9). Catalysed by nucleoside triphosphate diphosphatase: mazG.
  Nicotinate D-ribonucleotide <=> Deamino-NAD+. Deamino-NAD+ + H2O <=> AMP + Nicotinate D-ribonucleotide (R03004, EC 3.6.1.9). Catalysed by nucleoside triphosphate diphosphatase: mazG.
  dGDP <=> dGTP. dGTP + Pyruvate <=> dGDP + Phosphoenolpyruvate (R01858, EC 2.7.1.40). Catalysed by pyruvate kinase: pyk.
  dTTP <=> dTMP. dTTP + H2O <=> dTMP + Diphosphate (R11323, EC 3.6.1.9). Catalysed by nucleoside triphosphate diphosphatase: mazG.
  Propanoate <=> Propanoyl-CoA. ATP + Propanoate + CoA <=> AMP + Diphosphate + Propanoyl-CoA (R00925, EC 6.2.1.1). Catalysed by acetyl-CoA synthetase: acs.
  Glutathione disulfide <=> Glutathione. 2 Glutathione + NADP+ <=> Glutathione disulfide + NADPH + H+ (R00115, EC 1.8.1.7). Catalysed by glutathione reductase (NADPH): gor (U5922_013100).
  ITP <=> IMP. ITP + H2O <=> IMP + Diphosphate (R00720, EC 3.6.1.66, 3.6.1.8). Catalysed by nucleoside triphosphate diphosphatase: mazG.
  ITP <=> IDP. ATP + IDP <=> ADP + ITP (R00722, EC 2.7.4.6). Catalysed by nucleoside-diphosphate kinase: ndk.
  Nicotinamide D-ribonucleotide <=> NAD+. NAD+ + H2O <=> AMP + Nicotinamide D-ribonucleotide (R00103, EC 3.6.1.9). Catalysed by nucleoside triphosphate diphosphatase: mazG.
  (3R)-3-Hydroxyacyl-[acyl-carrier protein] <=> trans-2,3-Dehydroacyl-[acyl-carrier protein]. (3R)-3-Hydroxyacyl-[acyl-carrier protein] <=> trans-2,3-Dehydroacyl-[acyl-carrier protein] + H2O (R10208, EC 4.2.1.59). Catalysed by 3-hydroxyacyl-[acyl-carrier protein] dehydratase / trans-2-decenoyl-[acyl-carrier protein] isomerase: fabA.
  Carbamate <=> Carbamoyl phosphate. ATP + Carbamate <=> ADP + Carbamoyl phosphate (R01395, EC 6.3.5.5). Catalysed by carbamoyl-phosphate synthase large subunit: carB; carbamoyl-phosphate synthase small subunit: carA.
  Glutaminyl-tRNA <=> L-Glutamyl-tRNA(Gln). Glutaminyl-tRNA + L-Glutamate + Orthophosphate + ADP <=> L-Glutamyl-tRNA(Gln) + L-Glutamine + ATP + H2O (R03905, EC 6.3.5.7). Catalysed by aspartyl-tRNA(Asn)/glutamyl-tRNA(Gln) amidotransferase subunit B: gatB (U5922_003950).
  gamma-L-Glutamyl-L-2-aminobutyrate <=> Ophthalmate. ATP + gamma-L-Glutamyl-L-2-aminobutyrate + Glycine <=> ADP + Orthophosphate + Ophthalmate (R10994, EC 6.3.2.3). Catalysed by glutathione synthase: gshB.
  Acyl-[acyl-carrier protein] + Malonyl-[acyl-carrier protein] <=> 3-Oxoacyl-[acyl-carrier protein] + CO2 + Acyl-carrier protein (R02768, EC 2.3.1.179, 2.3.1.41). Catalysed by 3-oxoacyl-[acyl-carrier-protein] synthase I: fabB; 3-oxoacyl-[acyl-carrier-protein] synthase II: fabF.

[Other genes on the map]
  atpA (U5922_001475): F-type H+/Na+-transporting ATPase subunit alpha [K02111; EC 7.1.2.2, 7.2.2.1]
  atpD (U5922_001485): F-type H+/Na+-transporting ATPase subunit beta [K02112; EC 7.1.2.2, 7.2.2.1]

[Modules complete in this genome]
  NADH:quinone oxidoreductase, prokaryotes (M00144)
  Isoleucine biosynthesis, threonine => 2-oxobutanoate => isoleucine (M00570)
